Biosynthesis of type II polyketide products in Corynebacterium pseudotuberculosis 31
Subsystem of Path2Models BMID000000142590, a genome-scale metabolic model of Corynebacterium pseudotuberculosis 31. It holds 1 reaction and 2 genes.
The model assigns no subsystems; reactions are grouped by the KEGG pathway of their KEGG reaction, so a group may be only a fragment of its pathway. Arrows are two-way because the pipeline did not curate directions.

- 2 H(+) + NADH(2-) + flavin mononucleotide ⇌ FMNH2 + NAD(+) in the intracellular. FMNH2:NAD+ oxidoreductase (EC 1.5.1.-, 1.5.1.29, 1.5.1.39, 1.5.1.41, 1.5.1.42), encoded by Cp31_1166 or Cp31_1250. KEGG R05705.

Genes: Cp31_1166, Cp31_1250